Vitamins and Cofactor Biosynthesis in Acaricomes phytoseiuli DSM 14247
Subsystem of EMBL GEMs Acaricomes phytoseiuli DSM 14247, a genome-scale metabolic model of Acaricomes phytoseiuli DSM 14247. It holds 3 reactions and 3 genes.
The model file names no subsystems; reactions are grouped by the subsystem or pathway that their identifiers have in BiGG, VMH, KEGG or MetaCyc, so a group may be only a fragment of its pathway.

- CoA + H2O → 2 H+ + Pantetheine 4'-phosphate + Adenosine 3',5'-bisphosphate in the cytosol. Acyl Carrier Protein Synthase (EC 3.6.1.-), encoded by WP_018135111.1.
- 2-C-methyl-D-erythritol 2,4-cyclodiphosphate + H+ + Ferredoxin (reduced form 4:2) → 1-hydroxy-2-methyl-2-(E)-butenyl 4-diphosphate + H2O + Ferredoxin (oxidized form 4:2) in the cytosol. 2C-methyl-D-erythritol 2,4 cyclodiphosphate dehydratase, encoded by WP_026174818.1.
- D-4'-Phosphopantothenate + CTP + L-Cysteine → N-((R)-4-Phosphopantothenoyl)-L-cysteine + CDP + H+ + Phosphate in the cytosol. Phosphopantothenate-cysteine ligase (EC 6.3.2.5), encoded by WP_018135666.1.